A KEGG organism pathway
Organism: Clostridium kluyveri NBRC 12016 (Prokaryotes > Bacteria > Clostridia > Clostridium) (part 4 of 5)
Derived from the reference map by orthology, which does not show that the pathway is active here.

## Further reactions
Xylitol <=> D-Xylulose. Xylitol + NAD+ <=> D-Xylulose + NADH + H+ (R01896, EC 1.1.1.14). Catalysed by L-iditol 2-dehydrogenase: CKR_0500.
(3S)-3-Hydroxyadipyl-CoA <=> 3-Oxoadipyl-CoA. (3S)-3-Hydroxyadipyl-CoA + NAD+ <=> 3-Oxoadipyl-CoA + NADH + H+ (R06941, EC 1.1.1.157). Catalysed by 3-hydroxybutyryl-CoA dehydrogenase: CKR_0403.
3,4-Dihydroxy-L-phenylalanine <=> 4,5-seco-Dopa. 3,4-Dihydroxy-L-phenylalanine + Oxygen <=> 4,5-seco-Dopa (R08836, EC 1.13.11.-). Catalysed by 4,5-DOPA dioxygenase extradiol: CKR_0301.
Oxaloacetate + Propanoyl-CoA <=> 2-Methylcitrate. 2-Methylcitrate + CoA <=> Propanoyl-CoA + Oxaloacetate + H2O (R00931, EC 2.3.3.5). Catalysed by 2-methylcitrate synthase: CKR_0034.
L-Leucine <=> 4-Methyl-2-oxopentanoate. L-Leucine + 2-Oxoglutarate <=> 4-Methyl-2-oxopentanoate + L-Glutamate (R01090, EC 2.6.1.42). Catalysed by branched-chain amino acid aminotransferase: CKR_1874, CKR_3198.
Oxaloacetate <=> L-Aspartate. L-Aspartate + 2-Oxoglutarate <=> Oxaloacetate + L-Glutamate (R00355, EC 2.6.1.1). Catalysed by aspartate aminotransferase: CKR_1346, CKR_1460; aspartate aminotransferase: CKR_0802.
Anthraniloyl-CoA <=> 2-Methylquinolin-4-ol. Anthraniloyl-CoA + 2 Malonyl-CoA <=> 2-Methylquinolin-4-ol + 3 CO2 + 3 CoA (R12049, EC 2.3.1.-). Catalysed by acyl carrier protein: CKR_0079, CKR_1291, CKR_2674.
Indoleglycerol phosphate <=> Indole. Indoleglycerol phosphate <=> Indole + D-Glyceraldehyde 3-phosphate (R02340, EC 4.2.1.20). Catalysed by tryptophan synthase alpha chain: CKR_1176; tryptophan synthase beta chain: CKR_1175; tryptophan synthase beta chain: CKR_2707.
Nitrogen <=> Ammonia. 16 ATP + Nitrogen + 8 Reduced ferredoxin + 8 H+ + 16 H2O <=> 16 Orthophosphate + 16 ADP + 8 Oxidized ferredoxin + 2 Ammonia + Hydrogen (R05185, EC 1.18.6.1). Catalysed by nitrogenase delta subunit: CKR_0321; nitrogenase molybdenum-iron protein alpha chain: CKR_0320, CKR_0464, CKR_0741, CKR_0938, CKR_0946, CKR_0947, CKR_2723; nitrogenase iron protein NifH: CKR_0937, CKR_0949, CKR_2175, CKR_2726; nitrogenase molybdenum-iron protein beta chain: CKR_0322, CKR_0742, CKR_0939, CKR_0948, CKR_0952, CKR_2722, CKR_3242.
Nitrogen <=> Ammonia. 12 Reduced ferredoxin + 12 H+ + Nitrogen + 40 ATP + 40 H2O <=> 12 Oxidized ferredoxin + 3 Hydrogen + 2 Ammonia + 40 ADP + 40 Orthophosphate (R12084, EC 1.18.6.2). Catalysed by vanadium-dependent nitrogenase alpha chain: CKR_1620; vanadium-dependent nitrogenase beta chain: CKR_1618; vanadium nitrogenase delta subunit: CKR_1619; vanadium nitrogenase iron protein: CKR_1621.
7-Carboxy-7-carbaguanine <=> 7-Cyano-7-carbaguanine. 2 ATP + Ammonia + 7-Carboxy-7-carbaguanine <=> 2 AMP + 2 Diphosphate + 7-Cyano-7-carbaguanine (R09978, EC 6.3.4.20). Catalysed by 7-cyano-7-deazaguanine synthase: CKR_0369.
CO2 <=> CO. CO + H2O + 2 Oxidized ferredoxin <=> CO2 + 2 Reduced ferredoxin + 2 H+ (R07157, EC 1.2.7.4). Catalysed by anaerobic carbon-monoxide dehydrogenase catalytic subunit: CKR_1887.
CO2 <=> Formate. CO2 + Hydrogen <=> Formate (R12754, EC 1.17.98.5, 1.17.98.-). Catalysed by iron hydrogenase HydA2: CKR_0754.
5,10-Methylenetetrahydrofolate <=> 5-Methyltetrahydrofolate. 5-Methyltetrahydrofolate + NAD+ <=> 5,10-Methylenetetrahydrofolate + NADH + H+ (R07168, EC 1.5.1.54). Catalysed by methionine synthase / methylenetetrahydrofolate reductase (NADH): CKR_1635.
Thiamin monophosphate <=> Thiamine. Thiamin monophosphate + H2O <=> Thiamine + Orthophosphate (R02135, EC 3.1.3.100). Catalysed by ribosome biogenesis GTPase / thiamine phosphate phosphatase: CKR_1272.
Thiamine <=> Thiamin diphosphate. ATP + Thiamine <=> AMP + Thiamin diphosphate (R00619, EC 2.7.6.2). Catalysed by thiamine pyrophosphokinase: CKR_1274.
2-trans,6-trans-Farnesal <=> Farnesoic acid. 2-trans,6-trans-Farnesal + NAD+ + H2O <=> Farnesoic acid + NADH + H+ (R08146, EC 1.2.1.3). Catalysed by aldehyde dehydrogenase (NAD+): CKR_1943.
L-Threonine <=> 2-Oxobutanoate. L-Threonine <=> 2-Oxobutanoate + Ammonia (R00996, EC 4.3.1.19). Catalysed by threonine dehydratase: CKR_0371.
Eriodictyol <=> 3-Hydroxyphloretin. Eriodictyol + NADH + H+ <=> 3-Hydroxyphloretin + NAD+ (R13072). Catalysed by flavanone/flavanol-cleaving reductase: CKR_0522.
Naringenin <=> Phloretin. Naringenin + NADH + H+ <=> Phloretin + NAD+ (R13073). Catalysed by flavanone/flavanol-cleaving reductase: CKR_0522.
Ammonia <=> L-Glutamine. ATP + L-Glutamate + Ammonia <=> ADP + Orthophosphate + L-Glutamine (R00253, EC 6.3.1.2). Catalysed by glutamine synthetase: CKR_0105.
(2R)-O-Phospho-3-sulfolactate <=> (2R)-3-Sulfolactate. (2R)-O-Phospho-3-sulfolactate + H2O <=> (2R)-3-Sulfolactate + Orthophosphate (R05789, EC 3.1.3.71). Catalysed by 2-phosphosulfolactate phosphatase: CKR_0113.
(2R)-3-Sulfolactate <=> 3-Sulfopyruvate. (2R)-3-Sulfolactate + NAD+ <=> 3-Sulfopyruvate + NADH + H+ (R07136, EC 1.1.1.337). Catalysed by L-2-hydroxycarboxylate dehydrogenase (NAD+): CKR_2460.
Propanoyl-CoA <=> Propenoyl-CoA. Electron-transferring flavoprotein + Propanoyl-CoA <=> Reduced electron-transferring flavoprotein + Propenoyl-CoA (R04432, EC 1.3.8.1). Catalysed by butyryl-CoA dehydrogenase: CKR_0400.
L-Serine <=> Pyruvate. L-Serine <=> Pyruvate + Ammonia (R00220, EC 4.3.1.17, 4.3.1.19). Catalysed by L-serine dehydratase: CKR_0622, CKR_0623; threonine dehydratase: CKR_0371.
3-Aminopropanal <=> beta-Alanine. 3-Aminopropanal + NAD+ + H2O <=> beta-Alanine + NADH + H+ (R00904, EC 1.2.1.3). Catalysed by aldehyde dehydrogenase (NAD+): CKR_1943.
8-Amino-7-(carboxyamino)nonanoate <=> Dethiobiotin. 8-Amino-7-(carboxyamino)nonanoate + ATP <=> Dethiobiotin + ADP + Orthophosphate (R12934, EC 6.3.3.3). Catalysed by dethiobiotin synthetase: CKR_0850.
Decaprenol phosphate + UDP-N-acetyl-D-glucosamine <=> GlcNAc-pyrophosphoryldecaprenol. UDP-N-acetyl-D-glucosamine + Decaprenol phosphate <=> UMP + GlcNAc-pyrophosphoryldecaprenol (R12075, EC 2.7.8.35). Catalysed by UDP-GlcNAc:undecaprenyl-phosphate/decaprenyl-phosphate GlcNAc-1-phosphate transferase: CKR_3265.
GDP-4-dehydro-6-deoxy-D-mannose <=> GDP-4-amino-4,6-dideoxy-alpha-D-mannose. GDP-4-amino-4,6-dideoxy-alpha-D-mannose + 2-Oxoglutarate <=> GDP-4-dehydro-6-deoxy-D-mannose + L-Glutamate (R10460, EC 2.6.1.102). Catalysed by perosamine synthetase: CKR_2182.
S-Adenosyl-L-methionine <=> S-Adenosyl-L-homocysteine. S-Adenosyl-L-methionine + DNA cytosine <=> S-Adenosyl-L-homocysteine + 5-Methylcytosine in DNA (R04858, EC 2.1.1.37). Catalysed by DNA (cytosine-5)-methyltransferase 1: CKR_2367, CKR_2908.
N4-Acetylaminobutanal <=> 4-Acetamidobutanoate. N4-Acetylaminobutanal + NAD+ + H2O <=> 4-Acetamidobutanoate + NADH + H+ (R05050, EC 1.2.1.3). Catalysed by aldehyde dehydrogenase (NAD+): CKR_1943.
Adenylyl sulfate <=> Sulfite. AMP + Sulfite + FAD <=> Adenylyl sulfate + FADH2 (R08553, EC 1.8.99.2). Catalysed by adenylylsulfate reductase, subunit A: CKR_1670; adenylylsulfate reductase, subunit B: CKR_1669.
1-Acyl-sn-glycerol 3-phosphate <=> Phosphatidate. Phosphatidate + CoA <=> 1-Acyl-sn-glycerol 3-phosphate + Acyl-CoA (R02241, EC 2.3.1.51). Catalysed by 1-acyl-sn-glycerol-3-phosphate acyltransferase: CKR_0876, CKR_3016.
2,5-Dioxopentanoate <=> 2-Oxoglutarate. 2,5-Dioxopentanoate + NADP+ + H2O <=> 2-Oxoglutarate + NADPH + H+ (R00264, EC 1.2.1.3). Catalysed by aldehyde dehydrogenase (NAD+): CKR_1943.
(S)-1-Pyrroline-5-carboxylate <=> L-Proline. L-Proline + NAD+ <=> (S)-1-Pyrroline-5-carboxylate + NADH + H+ (R01248, EC 1.5.1.2). Catalysed by pyrroline-5-carboxylate reductase: CKR_0278, CKR_2431.
3-Phospho-D-glycerate <=> 3-Phosphonooxypyruvate. 3-Phospho-D-glycerate + NAD+ <=> 3-Phosphonooxypyruvate + NADH + H+ (R01513, EC 1.1.1.95). Catalysed by D-3-phosphoglycerate dehydrogenase / 2-oxoglutarate reductase: CKR_0381, CKR_1807, CKR_3370.
4-Aminobutanoate <=> Succinate semialdehyde. 4-Aminobutanoate + 2-Oxoglutarate <=> Succinate semialdehyde + L-Glutamate (R01648, EC 2.6.1.19). Catalysed by 4-aminobutyrate aminotransferase / (S)-3-amino-2-methylpropionate transaminase / 5-aminovalerate transaminase: CKR_1808, CKR_2759.
alpha-D-Glucose 6-phosphate <=> D-Glucose 1-phosphate. D-Glucose 1-phosphate <=> alpha-D-Glucose 6-phosphate (R00959, EC 5.4.2.2). Catalysed by phosphoglucomutase: CKR_2818.
L-Arogenate <=> L-Phenylalanine. L-Arogenate <=> L-Phenylalanine + H2O + CO2 (R00691, EC 4.2.1.51). Catalysed by chorismate mutase / prephenate dehydratase: CKR_0706.
UDP-N-acetyl-alpha-D-glucosamine <=> UDP-N-acetyl-D-mannosamine (R00420, EC 5.1.3.14). Catalysed by UDP-N-acetylglucosamine 2-epimerase (non-hydrolysing): CKR_3264.
Hexadecanoic acid <=> Palmitoyl-CoA. ATP + Hexadecanoic acid + CoA <=> AMP + Palmitoyl-CoA + Diphosphate (R01280, EC 6.2.1.3). Catalysed by long-chain-fatty-acid---CoA ligase: CKR_2673.
Ubiquinone + NADH + H+ => Ubiquinol + NAD+. Ubiquinone + NADH + H+ + 4 H+ <=> Ubiquinol + NAD+ + 4 H+ (R11945, EC 7.1.1.2). Catalysed by NADH-quinone oxidoreductase subunit F: CKR_0751; bidirectional [NiFe] hydrogenase diaphorase subunit: CKR_0752.
D-Ribose 5-phosphate <=> 5-Phospho-alpha-D-ribose 1-diphosphate. ATP + D-Ribose 5-phosphate <=> AMP + 5-Phospho-alpha-D-ribose 1-diphosphate (R01049, EC 2.7.6.1). Catalysed by ribose-phosphate pyrophosphokinase: CKR_0122.
D-Ribose 5-phosphate + D-Glyceraldehyde 3-phosphate + L-Glutamine <=> Pyridoxal phosphate. D-Ribose 5-phosphate + D-Glyceraldehyde 3-phosphate + L-Glutamine <=> Pyridoxal phosphate + L-Glutamate + 3 H2O + Orthophosphate (R10089, EC 4.3.3.6). Catalysed by pyridoxal 5'-phosphate synthase pdxS subunit: CKR_2130; pyridoxal 5'-phosphate synthase pdxT subunit: CKR_2129.
2-Oxoadipate <=> Glutaryl-CoA. 2-Oxoadipate + CoA + NAD+ <=> Glutaryl-CoA + CO2 + NADH + H+ (R01933, EC 1.2.1.-). Catalysed by dihydrolipoyl dehydrogenase: CKR_1642, CKR_1997.
Malonyl-[acyl-carrier protein] + Hexadecanoyl-[acp] <=> 3-Oxostearoyl-[acp]. Hexadecanoyl-[acp] + Malonyl-[acyl-carrier protein] <=> 3-Oxostearoyl-[acp] + Acyl-carrier protein + CO2 (R07762, EC 2.3.1.179). Catalysed by 3-oxoacyl-[acyl-carrier-protein] synthase II: CKR_0083.
3-Oxostearoyl-[acp] <=> (3R)-3-Hydroxyoctadecanoyl-[acyl-carrier protein]. 3-Oxostearoyl-[acp] + NADPH + H+ <=> (3R)-3-Hydroxyoctadecanoyl-[acyl-carrier protein] + NADP+ (R07763, EC 1.1.1.100). Catalysed by 3-oxoacyl-[acyl-carrier protein] reductase: CKR_0082, CKR_0698, CKR_1841.
(3R)-3-Hydroxyoctadecanoyl-[acyl-carrier protein] <=> (2E)-Octadecenoyl-[acp]. (3R)-3-Hydroxyoctadecanoyl-[acyl-carrier protein] <=> (2E)-Octadecenoyl-[acp] + H2O (R07764, EC 2.3.1.-, 4.2.1.-). Catalysed by 3-hydroxyacyl-[acyl-carrier-protein] dehydratase: CKR_0085.
(2E)-Octadecenoyl-[acp] <=> Octadecanoyl-[acyl-carrier protein]. (2E)-Octadecenoyl-[acp] + NADH + H+ <=> Octadecanoyl-[acyl-carrier protein] + NAD+ (R07765, EC 1.3.1.9). Catalysed by enoyl-[acyl-carrier protein] reductase II: CKR_0080.
Octanoic acid <=> [Lipoyl-carrier protein E2]-N6-octanoyl-L-lysine. ATP + Octanoic acid + Lipoyl-carrier protein E2 <=> [Lipoyl-carrier protein E2]-N6-octanoyl-L-lysine + AMP + Diphosphate (R12429, EC 6.3.1.20). Catalysed by lipoate---protein ligase: CKR_1643.
CoA <=> Acyl-carrier protein. CoA + Apo-[acyl-carrier protein] <=> Adenosine 3',5'-bisphosphate + Acyl-carrier protein (R01625, EC 2.7.8.7, 2.7.8.-). Catalysed by holo-[acyl-carrier protein] synthase: CKR_3163; 4'-phosphopantetheinyl transferase: CKR_1415, CKR_1610.
Acetoacetyl-CoA <=> (S)-3-Hydroxybutanoyl-CoA. (S)-3-Hydroxybutanoyl-CoA + NADP+ <=> Acetoacetyl-CoA + NADPH + H+ (R01976, EC 1.1.1.157). Catalysed by 3-hydroxybutyryl-CoA dehydrogenase: CKR_0403.
3-Oxopropanoate <=> beta-Alanine. beta-Alanine + 2-Oxoglutarate <=> 3-Oxopropanoate + L-Glutamate (R00908, EC 2.6.1.120, 2.6.1.19). Catalysed by 4-aminobutyrate aminotransferase / (S)-3-amino-2-methylpropionate transaminase / 5-aminovalerate transaminase: CKR_1808, CKR_2759; beta-alanine---2-oxoglutarate transaminase: CKR_2120.
Propanoyl-CoA <=> Propanoyl phosphate. Propanoyl-CoA + Orthophosphate <=> Propanoyl phosphate + CoA (R00921, EC 2.3.1.8). Catalysed by phosphate acetyltransferase: CKR_1286; putative phosphotransacetylase: CKR_0759.
Fumarate <=> L-Aspartate. L-Aspartate <=> Fumarate + Ammonia (R00490, EC 4.3.1.1). Catalysed by aspartate ammonia-lyase: CKR_1437, CKR_2051.
L-Glutamate <=> L-Glutamine. L-Glutamine + H2O <=> L-Glutamate + Ammonia (R00256, EC 6.3.5.5). Catalysed by carbamoyl-phosphate synthase large subunit: CKR_0576, CKR_2092; carbamoyl-phosphate synthase small subunit: CKR_0575, CKR_2093.
2-Oxoglutaramate <=> 2-Oxoglutarate. 2-Oxoglutaramate + H2O <=> 2-Oxoglutarate + Ammonia (R00269, EC 3.5.1.3). Catalysed by omega-amidase: CKR_1451.
L-Glutamate <=> D-Glutamate (R00260, EC 5.1.1.3). Catalysed by glutamate racemase: CKR_0106.
2-Oxoglutarate <=> L-Glutamate. 2 L-Glutamate + NADP+ <=> L-Glutamine + 2-Oxoglutarate + NADPH + H+ (R00114, EC 1.4.1.13). Catalysed by glutamate synthase (NADPH) small chain: CKR_0405, CKR_1504.
(4R)-4-Hydroxy-2-oxoglutarate <=> L-erythro-4-Hydroxyglutamate. L-erythro-4-Hydroxyglutamate + 2-Oxoglutarate <=> (4R)-4-Hydroxy-2-oxoglutarate + L-Glutamate (R05052, EC 2.6.1.1). Catalysed by aspartate aminotransferase: CKR_1346, CKR_1460; aspartate aminotransferase: CKR_0802.
Glyoxylate <=> Glycolate. Glycolate + Acceptor <=> Glyoxylate + Reduced acceptor (R00476, EC 1.1.99.14). Catalysed by glycolate dehydrogenase FAD-linked subunit: CKR_1654, CKR_3102.
Glycine <=> L-Threonine. L-Threonine <=> Glycine + Acetaldehyde (R00751, EC 4.1.2.48). Catalysed by threonine aldolase: CKR_2428.
Ammonia <=> Hydroxylamine. Ammonia + NAD+ + H2O <=> Hydroxylamine + NADH + H+ (R00143, EC 1.7.99.1). Catalysed by hydroxylamine reductase: CKR_0848, CKR_2157.
alpha-Aminopropiononitrile <=> Alanine. alpha-Aminopropiononitrile + 2 H2O <=> Alanine + Ammonia (R03542, EC 3.5.5.1). Catalysed by nitrilase: CKR_1770.
gamma-Amino-gamma-cyanobutanoate <=> Glutamate. gamma-Amino-gamma-cyanobutanoate + 2 H2O <=> Glutamate + Ammonia (R01887, EC 3.5.5.1). Catalysed by nitrilase: CKR_1770.
Acetaldehyde <=> Acetate. Acetaldehyde + NAD+ + H2O <=> Acetate + NADH + H+ (R00710, EC 1.2.1.3). Catalysed by aldehyde dehydrogenase (NAD+): CKR_1943.
Pyruvate <=> Acetyl-CoA. Acetyl-CoA + Formate <=> CoA + Pyruvate (R00212, EC 2.3.1.54). Catalysed by formate C-acetyltransferase: CKR_1008.
Pyruvate <=> (S)-Lactate. (S)-Lactate + NAD+ <=> Pyruvate + NADH + H+ (R00703, EC 1.1.1.27). Catalysed by L-lactate dehydrogenase: CKR_1277.
Pyruvate <=> L-Cysteine. L-Cysteine + H2O <=> Hydrogen sulfide + Pyruvate + Ammonia (R00782, EC 4.4.1.13). Catalysed by cysteine-S-conjugate beta-lyase: CKR_0906; cysteine-S-conjugate beta-lyase: CKR_0934.
L-Cystine <=> Thiocysteine. L-Cystine + H2O <=> Pyruvate + Ammonia + Thiocysteine (R02408, EC 4.4.1.13). Catalysed by cysteine-S-conjugate beta-lyase: CKR_0906; cysteine-S-conjugate beta-lyase: CKR_0934.
L-Cysteate <=> 3-Sulfopyruvate. L-Cysteate + 2-Oxoglutarate <=> 3-Sulfopyruvate + L-Glutamate (R02433, EC 2.6.1.1). Catalysed by aspartate aminotransferase: CKR_1346, CKR_1460; aspartate aminotransferase: CKR_0802.
D-Alanine <=> D-Alanyl-D-alanine. ATP + 2 D-Alanine <=> ADP + Orthophosphate + D-Alanyl-D-alanine (R01150, EC 6.3.2.4). Catalysed by D-alanine-D-alanine ligase: CKR_2584.
D-Cysteine <=> Pyruvate. D-Cysteine + H2O <=> Hydrogen sulfide + Ammonia + Pyruvate (R01874, EC 4.4.1.15). Catalysed by D-cysteine desulfhydrase: CKR_0446.
3-Sulfinylpyruvate <=> 3-Sulfino-L-alanine. 3-Sulfino-L-alanine + 2-Oxoglutarate <=> 3-Sulfinylpyruvate + L-Glutamate (R02619, EC 2.6.1.1). Catalysed by aspartate aminotransferase: CKR_1346, CKR_1460; aspartate aminotransferase: CKR_0802.
3-Sulfino-L-alanine <=> Sulfur dioxide. 3-Sulfino-L-alanine <=> L-Alanine + Sulfur dioxide (R00863, EC 4.1.1.12). Catalysed by aspartate 4-decarboxylase: CKR_0621.
L-Cysteine + [Enzyme]-cysteine <=> [Enzyme]-S-sulfanylcysteine. [Enzyme]-cysteine + L-Cysteine <=> [Enzyme]-S-sulfanylcysteine + L-Alanine (R07460, EC 2.8.1.7). Catalysed by cysteine desulfurase: CKR_0732, CKR_0989, CKR_1214.
Mercaptopyruvate <=> L-Cysteine. L-Cysteine + 2-Oxoglutarate <=> Mercaptopyruvate + Glutamate (R00896, EC 2.6.1.1). Catalysed by aspartate aminotransferase: CKR_1346, CKR_1460; aspartate aminotransferase: CKR_0802.
Phosphoenolpyruvate <=> Pyruvate. Nucleoside triphosphate + Pyruvate <=> NDP + Phosphoenolpyruvate (R02320, EC 2.7.1.40). Catalysed by pyruvate kinase: CKR_3137.
Oxaloacetate <=> L-Aspartate. L-Aspartate + H2O + Oxygen <=> Oxaloacetate + Ammonia + Hydrogen peroxide (R00357, EC 1.4.3.16). Catalysed by L-aspartate oxidase: CKR_0670, CKR_0691.
L-Threonine <=> L-Threonine O-3-phosphate. L-Threonine + ATP <=> L-Threonine O-3-phosphate + ADP (R06531, EC 2.7.1.177). Catalysed by L-threonine kinase: CKR_0639.
L-Threonine O-3-phosphate <=> D-1-Aminopropan-2-ol O-phosphate. L-Threonine O-3-phosphate <=> D-1-Aminopropan-2-ol O-phosphate + CO2 (R06530, EC 4.1.1.81). Catalysed by threonine-phosphate decarboxylase: CKR_0636.
2-Oxoglutarate <=> Succinyl-CoA. 2-Oxoglutarate + CoA + NAD+ <=> Succinyl-CoA + CO2 + NADH + H+ (R08549, EC 1.2.1.105). Catalysed by dihydrolipoyl dehydrogenase: CKR_1642, CKR_1997.
4-Hydroxybutanoic acid <=> Succinate semialdehyde. 4-Hydroxybutanoic acid + NAD+ <=> Succinate semialdehyde + NADH + H+ (R01644, EC 1.1.1.61). Catalysed by 4-hydroxybutyrate dehydrogenase: CKR_2662.
4-Hydroxybutanoic acid <=> 4-Hydroxybutyryl-CoA. 4-Hydroxybutanoic acid + Acetyl-CoA <=> 4-Hydroxybutyryl-CoA + Acetate (R05336, EC 2.8.3.-). Catalysed by 4-hydroxybutyrate CoA-transferase: CKR_2666, CKR_3174.
2-Methylpropanoyl-CoA <=> 2-Methylprop-2-enoyl-CoA. 2-Methylpropanoyl-CoA + Acceptor <=> 2-Methylprop-2-enoyl-CoA + Reduced acceptor (R02661, EC 1.3.8.1). Catalysed by butyryl-CoA dehydrogenase: CKR_0400.
(S)-Methylmalonate semialdehyde <=> Methylmalonate. (S)-Methylmalonate semialdehyde + NAD+ + H2O <=> Methylmalonate + NADH + H+ (R03869, EC 1.2.1.3). Catalysed by aldehyde dehydrogenase (NAD+): CKR_1943.
(S)-Methylmalonate semialdehyde <=> L-3-Aminoisobutanoate. L-3-Aminoisobutanoate + 2-Oxoglutarate <=> (S)-Methylmalonate semialdehyde + L-Glutamate (R04188, EC 2.6.1.22). Catalysed by 4-aminobutyrate aminotransferase / (S)-3-amino-2-methylpropionate transaminase / 5-aminovalerate transaminase: CKR_1808, CKR_2759.
GTP <=> Guanosine 3'-diphosphate 5'-triphosphate. ATP + GTP <=> AMP + Guanosine 3'-diphosphate 5'-triphosphate (R00429, EC 2.7.6.5). Catalysed by GTP diphosphokinase / guanosine-3',5'-bis(diphosphate) 3'-diphosphatase: CKR_2771; GTP pyrophosphokinase: CKR_3184.
Guanosine 3'-diphosphate 5'-triphosphate <=> Guanosine 3',5'-bis(diphosphate). Guanosine 3'-diphosphate 5'-triphosphate + H2O <=> Guanosine 3',5'-bis(diphosphate) + Orthophosphate (R03409, EC 3.6.1.11, 3.6.1.40). Catalysed by exopolyphosphatase / guanosine-5'-triphosphate,3'-diphosphate pyrophosphatase: CKR_1982, CKR_1983.
Guanosine 3',5'-bis(diphosphate) <=> GDP. Guanosine 3',5'-bis(diphosphate) + H2O <=> GDP + Diphosphate (R00336, EC 3.1.7.2). Catalysed by GTP diphosphokinase / guanosine-3',5'-bis(diphosphate) 3'-diphosphatase: CKR_2771.
GDP <=> GTP. GTP + Pyruvate <=> GDP + Phosphoenolpyruvate (R00430, EC 2.7.1.40). Catalysed by pyruvate kinase: CKR_3137.
GTP <=> 3',5'-Cyclic GMP. GTP <=> 3',5'-Cyclic GMP + Diphosphate (R00434, EC 4.6.1.1). Catalysed by adenylate cyclase, class 2: CKR_3179.
Guanine <=> GMP. GMP + Diphosphate <=> Guanine + 5-Phospho-alpha-D-ribose 1-diphosphate (R01229, EC 2.4.2.8). Catalysed by hypoxanthine phosphoribosyltransferase: CKR_0140.
Xanthine <=> Xanthosine 5'-phosphate. Xanthosine 5'-phosphate + Diphosphate <=> Xanthine + 5-Phospho-alpha-D-ribose 1-diphosphate (R02142, EC 2.4.2.8). Catalysed by hypoxanthine phosphoribosyltransferase: CKR_0140.
Xanthosine 5'-phosphate <=> Xanthosine. Xanthosine 5'-phosphate + H2O <=> Xanthosine + Orthophosphate (R02719, EC 3.1.3.5). Catalysed by 5'/3'-nucleotidase: CKR_0901.
Xanthosine <=> Xanthine. Xanthosine + Orthophosphate <=> Xanthine + alpha-D-Ribose 1-phosphate (R02297, EC 2.4.2.1). Catalysed by purine-nucleoside phosphorylase: CKR_1495; purine/pyrimidine-nucleoside phosphorylase: CKR_0279.
dGTP <=> dGMP. dGTP + H2O <=> dGMP + Diphosphate (R01855, EC 3.6.1.-). Catalysed by XTP/dITP diphosphohydrolase: CKR_3053.
dGTP <=> Deoxyguanosine. dGTP + H2O <=> Deoxyguanosine + Triphosphate (R01856, EC 3.1.5.1). Catalysed by dGTPase: CKR_0853.
Deoxyguanosine <=> dGMP. dGMP + H2O <=> Deoxyguanosine + Orthophosphate (R01968, EC 3.1.3.5). Catalysed by 5'/3'-nucleotidase: CKR_0901.
Deoxyguanosine <=> Guanine. Deoxyguanosine + Orthophosphate <=> Guanine + 2-Deoxy-D-ribose 1-phosphate (R01969, EC 2.4.2.1). Catalysed by purine-nucleoside phosphorylase: CKR_1495.
GTP <=> dGTP. GTP + Formate <=> dGTP + CO2 + H2O (R11633, EC 1.1.98.6). Catalysed by ribonucleoside-triphosphate reductase (formate): CKR_3320.
Dihydrofolate <=> Folate. Dihydrofolate + NAD+ <=> Folate + NADH + H+ (R02235, EC 1.5.1.3). Catalysed by dihydrofolate reductase: CKR_1935.
Folate <=> Tetrahydrofolate. Tetrahydrofolate + 2 NAD+ <=> Folate + 2 NADH + 2 H+ (R00937, EC 1.5.1.3). Catalysed by dihydrofolate reductase: CKR_1935.
Folinic acid <=> 5,10-Methenyltetrahydrofolate. ATP + Folinic acid + H+ <=> ADP + Orthophosphate + 5,10-Methenyltetrahydrofolate (R02301, EC 6.3.3.2). Catalysed by 5-formyltetrahydrofolate cyclo-ligase: CKR_1384.
Tetrahydrofolate <=> 10-Formyltetrahydrofolate. L-Methionyl-tRNA + 10-Formyltetrahydrofolate <=> Tetrahydrofolate + N-Formylmethionyl-tRNA (R03940, EC 2.1.2.9). Catalysed by methionyl-tRNA formyltransferase: CKR_1266.
Tetrahydrofolate <=> 5,10-Methenyltetrahydrofolate. 5'-Phosphoribosylglycinamide + 5,10-Methenyltetrahydrofolate + H2O <=> 5'-Phosphoribosyl-N-formylglycinamide + Tetrahydrofolate (R04326, EC 2.1.2.2). Catalysed by phosphoribosylglycinamide formyltransferase 1: CKR_2381.
Folate <=> Tetrahydrofolate. Tetrahydrofolate + 2 NADP+ <=> Folate + 2 NADPH + 2 H+ (R00940, EC 1.5.1.3). Catalysed by dihydrofolate reductase: CKR_1935.
Dihydrofolate <=> Folate. Dihydrofolate + NADP+ <=> Folate + NADPH + H+ (R02236, EC 1.5.1.3). Catalysed by dihydrofolate reductase: CKR_1935.
L-Methionine <=> Methanethiol. O-Acetyl-L-homoserine + Methanethiol <=> L-Methionine + Acetate (R00651, EC 2.5.1.49). Catalysed by O-acetylhomoserine (thiol)-lyase: CKR_0879, CKR_1681, CKR_1913, CKR_1915, CKR_1922.
Adenylyl sulfate <=> P1,P4-Bis(5'-adenosyl)tetraphosphate. Adenylyl sulfate + ATP <=> Sulfate + P1,P4-Bis(5'-adenosyl)tetraphosphate (R01618, EC 2.7.7.53). Catalysed by ATP adenylyltransferase: CKR_1936.
Adenosine <=> Adenine. Adenosine + Orthophosphate <=> Adenine + alpha-D-Ribose 1-phosphate (R01561, EC 2.4.2.1). Catalysed by purine-nucleoside phosphorylase: CKR_1495; purine-nucleoside/S-methyl-5'-thioadenosine phosphorylase / adenosine deaminase: CKR_1241; purine/pyrimidine-nucleoside phosphorylase: CKR_0279.
AMP <=> Adenine. AMP + Diphosphate <=> Adenine + 5-Phospho-alpha-D-ribose 1-diphosphate (R00190, EC 2.4.2.7). Catalysed by adenine phosphoribosyltransferase: CKR_2772.
P1,P4-Bis(5'-adenosyl)tetraphosphate <=> ADP. ADP + ATP <=> Orthophosphate + P1,P4-Bis(5'-adenosyl)tetraphosphate (R00126, EC 2.7.7.53). Catalysed by ATP adenylyltransferase: CKR_1936.
ATP <=> 3',5'-Cyclic AMP. ATP <=> 3',5'-Cyclic AMP + Diphosphate (R00089, EC 4.6.1.1). Catalysed by adenylate cyclase, class 2: CKR_3179.
dATP <=> dADP. dATP + Pyruvate <=> dADP + Phosphoenolpyruvate (R01138, EC 2.7.1.40). Catalysed by pyruvate kinase: CKR_3137.
dADP <=> dAMP. ATP + dAMP <=> ADP + dADP (R01547, EC 2.7.4.3). Catalysed by adenylate kinase: CKR_0204.
dAMP <=> Deoxyadenosine. dAMP + H2O <=> Deoxyadenosine + Orthophosphate (R02088, EC 3.1.3.5). Catalysed by 5'/3'-nucleotidase: CKR_0901.
Deoxyadenosine <=> Deoxyinosine. Deoxyadenosine + H2O <=> Deoxyinosine + Ammonia (R02556, EC 3.5.4.4). Catalysed by adenosine deaminase: CKR_0749.
Deoxyadenosine <=> Adenine. Deoxyadenosine + Orthophosphate <=> Adenine + 2-Deoxy-D-ribose 1-phosphate (R02557, EC 2.4.2.1). Catalysed by purine-nucleoside phosphorylase: CKR_1495.
ATP <=> dATP. ATP + Formate <=> dATP + CO2 + H2O (R11634, EC 1.1.98.6). Catalysed by ribonucleoside-triphosphate reductase (formate): CKR_3320.
Sulfite <=> Hydrogen sulfide. Sulfite + 3 NADH + 3 H+ <=> Hydrogen sulfide + 3 NAD+ + 3 H2O (R10146). Catalysed by anaerobic sulfite reductase subunit C: CKR_0846.
Cob(I)yrinate a,c diamide <=> Adenosyl cobyrinate a,c diamide. Cob(I)yrinate a,c diamide + ATP <=> Adenosyl cobyrinate a,c diamide + Triphosphate (R05220, EC 2.5.1.17). Catalysed by cob(I)alamin adenosyltransferase: CKR_0637.
1-(5'-Phosphoribosyl)-5-amino-4-imidazolecarboxamide <=> 5-Amino-4-imidazolecarboxyamide. 1-(5'-Phosphoribosyl)-5-amino-4-imidazolecarboxamide + Diphosphate <=> 5-Amino-4-imidazolecarboxyamide + 5-Phospho-alpha-D-ribose 1-diphosphate (R04378, EC 2.4.2.7). Catalysed by adenine phosphoribosyltransferase: CKR_2772.
Hypoxanthine <=> Deoxyinosine. Deoxyinosine + Orthophosphate <=> Hypoxanthine + 2-Deoxy-D-ribose 1-phosphate (R02748, EC 2.4.2.1). Catalysed by purine-nucleoside phosphorylase: CKR_1495.
IMP <=> Hypoxanthine. IMP + Diphosphate <=> Hypoxanthine + 5-Phospho-alpha-D-ribose 1-diphosphate (R01132, EC 2.4.2.8). Catalysed by hypoxanthine phosphoribosyltransferase: CKR_0140.
Dimethylallyl diphosphate <=> tRNA containing 6-isopentenyladenosine. Dimethylallyl diphosphate + tRNA adenine <=> Diphosphate + tRNA containing 6-isopentenyladenosine (R01122, EC 2.5.1.75). Catalysed by tRNA dimethylallyltransferase: CKR_1466.
2-Oxobutanoate <=> Propanoyl-CoA. 2 Oxidized ferredoxin + 2-Oxobutanoate + CoA <=> 2 Reduced ferredoxin + Propanoyl-CoA + CO2 + 2 H+ (R01199, EC 1.2.7.1). Catalysed by pyruvate ferredoxin oxidoreductase alpha subunit: CKR_2647; pyruvate ferredoxin oxidoreductase beta subunit: CKR_2646; pyruvate ferredoxin oxidoreductase delta subunit: CKR_2648; pyruvate ferredoxin oxidoreductase gamma subunit: CKR_2649.
2-Oxobutanoate <=> Propanoyl-CoA. 2-Oxobutanoate + CoA <=> Propanoyl-CoA + Formate (R06987, EC 2.3.1.54). Catalysed by formate C-acetyltransferase: CKR_1008.
D-Fructose 1-phosphate <=> Glycerone phosphate. D-Fructose 1-phosphate <=> Glycerone phosphate + D-Glyceraldehyde (R02568, EC 4.1.2.13). Catalysed by fructose-bisphosphate aldolase, class II: CKR_3178.
beta-D-Glucose <=> beta-D-Glucose 6-phosphate. ATP + beta-D-Glucose <=> ADP + beta-D-Glucose 6-phosphate (R01600, EC 2.7.1.2). Catalysed by glucokinase: CKR_1485.
alpha-D-Glucose 6-phosphate <=> alpha-D-Glucose. Protein N(pi)-phospho-L-histidine + D-Glucose <=> Protein histidine + alpha-D-Glucose 6-phosphate (R02738, EC 2.7.1.199). Catalysed by sugar PTS system EIIA component: CKR_3165.
CTP <=> CMP. CTP + H2O <=> CMP + Diphosphate (R00515, EC 3.6.1.-). Catalysed by nucleoside triphosphate pyrophosphatase: CKR_0777.
CMP <=> Cytidine. CMP + H2O <=> Cytidine + Orthophosphate (R00511, EC 3.1.3.5). Catalysed by 5'/3'-nucleotidase: CKR_0901.
Cytidine <=> Uridine. Cytidine + H2O <=> Uridine + Ammonia (R01878, EC 3.5.4.5). Catalysed by cytidine deaminase: CKR_0828.
Cytidine <=> Cytosine. Cytidine + Orthophosphate <=> Cytosine + alpha-D-Ribose 1-phosphate (R02296, EC 2.4.2.2). Catalysed by pyrimidine-nucleoside phosphorylase: CKR_1140; purine/pyrimidine-nucleoside phosphorylase: CKR_0279.
CMP <=> Cytidine. ATP + Cytidine <=> ADP + CMP (R00513, EC 2.7.1.48). Catalysed by uridine kinase: CKR_3175.
CMP <=> Cytidine. UTP + Cytidine <=> UDP + CMP (R00516). Catalysed by uridine kinase: CKR_3175.
CMP <=> Cytidine. GTP + Cytidine <=> GDP + CMP (R00517, EC 2.7.1.48). Catalysed by uridine kinase: CKR_3175.
CMP <=> Cytidine. dATP + Cytidine <=> dADP + CMP (R01548). Catalysed by uridine kinase: CKR_3175.
CMP <=> Cytidine. dGTP + Cytidine <=> dGDP + CMP (R02091). Catalysed by uridine kinase: CKR_3175.
CMP <=> Cytidine. dCTP + Cytidine <=> dCDP + CMP (R02371). Catalysed by uridine kinase: CKR_3175.
CMP <=> Cytidine. dUTP + Cytidine <=> dUDP + CMP (R02372). Catalysed by uridine kinase: CKR_3175.
CDP <=> CMP. ATP + CMP <=> ADP + CDP (R00512, EC 2.7.4.25). Catalysed by CMP/dCMP kinase: CKR_1456.
dUDP <=> dUMP. ATP + dUMP <=> ADP + dUDP (R02098, EC 2.7.4.9). Catalysed by dTMP kinase: CKR_3356.
dUMP <=> dCMP. dCMP + H2O <=> dUMP + Ammonia (R01663, EC 3.5.4.12). Catalysed by dCMP deaminase: CKR_3266.
dUTP <=> UTP. UTP + Formate <=> dUTP + CO2 + H2O (R11635, EC 1.1.98.6). Catalysed by ribonucleoside-triphosphate reductase (formate): CKR_3320.
CTP <=> dCTP. CTP + Formate <=> dCTP + CO2 + H2O (R11636, EC 1.1.98.6). Catalysed by ribonucleoside-triphosphate reductase (formate): CKR_3320.
L-Serine <=> Dehydroalanine. L-Serine <=> Dehydroalanine + H2O (R00590, EC 4.3.1.17). Catalysed by L-serine dehydratase: CKR_0622, CKR_0623.
L-Serine <=> 5,10-Methylenetetrahydromethanopterin. L-Serine + 5,6,7,8-Tetrahydromethanopterin <=> 5,10-Methylenetetrahydromethanopterin + Glycine + H2O (R09099, EC 2.1.2.1). Catalysed by glycine hydroxymethyltransferase: CKR_1180.
Hydroxyproline <=> L-1-Pyrroline-3-hydroxy-5-carboxylate. Hydroxyproline + NAD+ <=> L-1-Pyrroline-3-hydroxy-5-carboxylate + NADH + H+ (R03291, EC 1.5.1.2). Catalysed by pyrroline-5-carboxylate reductase: CKR_0278, CKR_2431.
Hydroxyproline <=> L-1-Pyrroline-3-hydroxy-5-carboxylate. Hydroxyproline + NADP+ <=> L-1-Pyrroline-3-hydroxy-5-carboxylate + NADPH + H+ (R03293, EC 1.5.1.2). Catalysed by pyrroline-5-carboxylate reductase: CKR_0278, CKR_2431.
Hydroxyproline <=> (S)-1-Pyrroline-5-carboxylate. Hydroxyproline <=> (S)-1-Pyrroline-5-carboxylate + H2O (R11819, EC 4.2.1.172). Catalysed by trans-4-hydroxy-L-proline dehydratase: CKR_0275.
alpha-D-Ribose 1-phosphate <=> D-Ribose 5-phosphate (R01057, EC 5.4.2.2, 5.4.2.7). Catalysed by phosphoglucomutase: CKR_2818; phosphopentomutase: CKR_1139.
UMP <=> UTP. UTP + H2O <=> UMP + Diphosphate (R00662, EC 3.6.1.-). Catalysed by nucleoside triphosphate pyrophosphatase: CKR_0777.
UMP <=> Uridine. UMP + H2O <=> Uridine + Orthophosphate (R00963, EC 3.1.3.5). Catalysed by 5'/3'-nucleotidase: CKR_0901.
UMP <=> Uracil. UMP + Diphosphate <=> Uracil + 5-Phospho-alpha-D-ribose 1-diphosphate (R00966, EC 2.4.2.9). Catalysed by uracil phosphoribosyltransferase: CKR_3267; pyrimidine operon attenuation protein / uracil phosphoribosyltransferase: CKR_1099.
UMP <=> Uridine. UTP + Uridine <=> UDP + UMP (R00967). Catalysed by uridine kinase: CKR_3175.
UMP <=> Uridine. GTP + Uridine <=> GDP + UMP (R00968, EC 2.7.1.48). Catalysed by uridine kinase: CKR_3175.
UMP <=> Uridine. ITP + Uridine <=> IDP + UMP (R00970). Catalysed by uridine kinase: CKR_3175.
UMP <=> Uridine. dGTP + Uridine <=> dGDP + UMP (R01880). Catalysed by uridine kinase: CKR_3175.
UMP <=> Uridine. dTTP + Uridine <=> dTDP + UMP (R02097). Catalysed by uridine kinase: CKR_3175.
UMP <=> Uridine. dCTP + Uridine <=> dCDP + UMP (R02327). Catalysed by uridine kinase: CKR_3175.
UMP <=> Uridine. dUTP + Uridine <=> dUDP + UMP (R02332). Catalysed by uridine kinase: CKR_3175.
Thiamin diphosphate <=> Thiamin monophosphate. Thiamin diphosphate + H2O <=> Thiamin monophosphate + Orthophosphate (R00615, EC 3.6.1.-). Catalysed by ribosome biogenesis GTPase / thiamine phosphate phosphatase: CKR_1272.
Thiamin diphosphate <=> Thiamin triphosphate. Thiamin diphosphate + ADP <=> Thiamin triphosphate + AMP (R11319, EC 2.7.4.3). Catalysed by adenylate kinase: CKR_0204.
1-Phosphatidyl-D-myo-inositol <=> Inositol 1-phosphate. 1-Phosphatidyl-D-myo-inositol + H2O <=> Inositol 1-phosphate + 1,2-Diacyl-sn-glycerol (R03332, EC 3.1.4.3). Catalysed by phospholipase C: CKR_1379.
2-Polyprenyl-6-methoxy-1,4-benzoquinone <=> 2-Polyprenyl-3-methyl-6-methoxy-1,4-benzoquinone. 2-Polyprenyl-6-methoxy-1,4-benzoquinone + S-Adenosyl-L-methionine <=> 2-Polyprenyl-3-methyl-6-methoxy-1,4-benzoquinone + S-Adenosyl-L-homocysteine (R08774). Catalysed by demethylmenaquinone methyltransferase / 2-methoxy-6-polyprenyl-1,4-benzoquinol methylase: CKR_1389.
L-Homocysteine <=> L-Methionine. S-Methyl-L-methionine + L-Homocysteine <=> 2 L-Methionine (R11063, EC 2.1.1.10). Catalysed by homocysteine S-methyltransferase: CKR_1988.

The pathway described above: Metabolic pathways - Clostridium kluyveri NBRC 12016
KEGG pathway ckr01100
